formaldehyde oxidation II (glutathione-dependent) in an organism or community that the file does not name
Subsystem of bin_022 (David-Lee86/min-com-choc), a genome-scale metabolic model of an organism or community that the file does not name. It holds 3 reactions and 4 genes.

- formaldehyde + glutathione => S-(hydroxymethyl)glutathione in the cytosol. S-(hydroxymethyl)glutathione synthase, no gene assigned.
- S-(hydroxymethyl)glutathione + NAD(P)+ => S-formylglutathione + NAD(P)H + H+ in the cytosol. S-(hydroxymethyl)glutathione dehydrogenase, encoded by (bin_022_contig61_2_286_-) or (bin_022_contig50_3861_4085_-) or (bin_022_contig46_233644_234741_-).
- S-formylglutathione + H2O => H+ + formate + glutathione in the cytosol. S-Formylglutathione hydrolase, encoded by bin_022_contig46_232793_233641_-.